One subsystem of bin39_SPAdes_re-assembly_contigs.fa_assembly.RAST.mdl (vicru93/Community-scale-metabolic-modelling-in-AD), a genome-scale metabolic model of an organism or community that the file does not name: 3 reactions and 4 genes.
The model file names no subsystems; reactions are grouped by the subsystem or pathway that their identifiers have in BiGG, VMH, KEGG or MetaCyc, so a group may be only a fragment of its pathway.

reaction | equation | compartment | EC | gene rule | PMID
(R)-Glycerate:NAD+ oxidoreductase | NAD + Glycerate <-> NADH + H+ + Tartronate semialdehyde | cytosol | 1.1.1.60 | bin39_SPAdes_re-assembly_contigs.fa_assembly.RAST.CDS.574 and bin39_SPAdes_re-assembly_contigs.fa_assembly.RAST.CDS.574_mRNA | -
(R)-Glycerate:NADP+ oxidoreductase | NADP + Glycerate <-> NADPH + H+ + Tartronate semialdehyde | cytosol | 1.1.1.60 | bin39_SPAdes_re-assembly_contigs.fa_assembly.RAST.CDS.574 and bin39_SPAdes_re-assembly_contigs.fa_assembly.RAST.CDS.574_mRNA | -
aldehyde dehydrogenase (glyoxylate, NAD) | H2O + NAD + Glyoxalate <-> NADH + 2 H+ + Oxalate | cytosol | - | bin39_SPAdes_re-assembly_contigs.fa_assembly.RAST.CDS.5_mRNA and bin39_SPAdes_re-assembly_contigs.fa_assembly.RAST.CDS.5 | -

Subsystem: Glyoxylate and dicarboxylate metabolism